One subsystem of Silicibacter_pomeroyi_DSS-3_SEED_model (yw595/SEED), a genome-scale metabolic model of Ruegeria pomeroyi: 3 reactions and 5 genes.

reaction | equation | compartment | EC | gene rule | PMID
4-Carboxymethylbut-3-en-4-olide enol-lactonohydrolase | H2O + 3-oxoadipate-enol-lactone => H+ + 3-Oxoadipate | cytosol | 3.1.1.24 | (peg.3359) or (peg.430) | -
Succinyl-CoA:3-oxoadipate CoA-transferase | Succinyl-CoA + 3-Oxoadipate <=> Succinate + 3-Oxoadipyl-CoA | cytosol | 2.8.3.6 | peg.3151 and peg.3152 | -
2,5-Dihydro-5-oxofuran-2-acetate lyase (decyclizing) | Muconolactone <=> H+ + cis,cis-Muconate | cytosol | 5.5.1.1 | peg.4116 | -

Subsystem: Catechol branch of beta-ketoadipate pathway